Reactions with no subsystem in Escherichia coli 90 0039
Subsystem of AGORA2 Escherichia coli 90 0039, a genome-scale metabolic model of Escherichia coli 90 0039, version 2.01. It holds 39 reactions and 21 genes.

1. ATP synthase (four protons for one ATP), periplasmatic
   ADP [cytosol] + 4 H+ [periplasm] + phosphate [cytosol] -> ATP [cytosol] + H2O [cytosol] + 3 H+ [cytosol]

2. cytochrome oxidase bd (ubiquinol-8: 2 protons), periplasmatic
   2 H+ [cytosol] + 0.5 O2 [cytosol] + Ubiquinol-8 [cytosol] -> H2O [cytosol] + 2 H+ [periplasm] + Ubiquinone-8 [cytosol]

3. formate dehydrogenase (quinone-8: 2 protons), periplasmatic
   Formate [cytosol] + 3 H+ [cytosol] + Ubiquinone-8 [cytosol] -> CO2 [cytosol] + 2 H+ [periplasm] + Ubiquinol-8 [cytosol]

4. FMNH2-dependent monooxygenase, EC 1.14.14.5
   Reduced FMN + Isethionic acid + O2 -> FMN + glycolaldehyde + H2O + H+ + Sulfite  (cytosol)
   Genes: BC82_RS20280 or WP_000055981.1

5. FMNH2-dependent monooxygenase (methanesulfonate), EC 1.14.14.34, 1.14.14.5, 1.14.14.
   Reduced FMN + methanesulfonate + O2 -> formaldehyde + FMN + H2O + H+ + Sulfite  (cytosol)
   Genes: WP_000055981.1 or BC82_RS20280

6. FMNH2-dependent monooxygenase (ethanesulfonate)
   ethanesulfonate + Reduced FMN + O2 -> Acetaldehyde + FMN + H2O + H+ + Sulfite  (cytosol)
   Genes: BC82_RS20280 or WP_000055981.1

7. FMNH2-dependent monooxygenase (butanesulfonate), EC 1.14.14.5
   butanesulfonate + Reduced FMN + O2 -> Butanal + FMN + H2O + H+ + Sulfite  (cytosol)
   Genes: WP_000055981.1 or BC82_RS20280

8. FMN-dependent monooxygenase (hexanesulfonate)
   Reduced FMN + hexanesulfonate + O2 -> FMN + H2O + H+ + hexanal + Sulfite  (cytosol)
   Genes: BC82_RS20280 or WP_000055981.1

9. FMNH2-dependent monooxygenase (sulfoacetate)
   Reduced FMN + O2 + sulfoacetate -> FMN + glyoxylate + H2O + H+ + Sulfite  (cytosol)
   Genes: WP_000055981.1 or BC82_RS20280

10. Fe2 NAD oxidoreductase
   2 Fe2+ + H+ + NAD+ <-> 2 Fe3+ + NADH  (cytosol)
   Genes: BC82_RS20895

11. bio1
   0.0030965 10-Formyltetrahydrofolate + 0.0030965 2-Demethylmenaquinone 8 + 0.0030965 5-Methyltetrahydrofolate + 0.0030965 acyl carrier protein + 0.025011 Peptidoglycan polymer (n subunits) + 0.0030965 Adenosylcobalamin + 0.42793 L-alanine + 0.0030965 S-Adenosyl-L-methionine + 0.2467 L-arginine + 0.20083 L-asparagine + 0.20083 L-aspartate + 40.1102 ATP + 0.0030965 calcium(2+) + 0.0030965 Chloride + 0.010648 cardiolipin (tetraoctadecanoyl, n-C18:0) + 0.010648 cardiolipin (14-methyl-hexadecanoyl, anteiso-C17) + 0.010648 cardiolipin (15-methyl-hexadecanoyl, iso-C17) + 0.0030965 CoA + 0.0030965 Co2+ + 0.025011 core oligosaccharide lipid A + 0.084104 CTP + 0.0030965 Cu2+ + 0.076147 L-cysteine + 0.015892 dATP + 0.016149 dCTP + 0.016149 dGTP + DNA replication + 0.02504 dTDP-L-rhamnose + 0.015892 dTTP + 0.0030965 FAD + 0.0030965 Fe2+ + 0.0030965 Fe3+ + 0.21909 L-glutamine + 0.21909 L-glutamate + 0.50987 Glycine + 0.0030965 Reduced glutathione + 0.13541 GTP + 35.5403 H2O + 0.079264 L-histidine + 0.2418 L-isoleucine + 0.0030965 potassium + 0.02504 KDO(2)-lipid IV(A) with laurate + 0.37539 L-leucine + 0.28544 L-lysine + 0.1278 L-methionine + 0.0030965 magnesium + 0.0030965 Mn2+ + 0.0030965 Menaquinone 8 + 0.0030965 NAD+ + 0.0030965 NADP+ + 0.010648 phosphatidylethanolamine (dioctadecanoyl, n-C18:0) + 0.010648 Phosphatidylethanolamine (14-methyl-hexadecanoyl, anteiso-C17) + 0.010648 Phosphatidylethanolamine (15-methyl-hexadecanoyl, iso-C17) + 0.010648 Phosphatidylglycerol (dioctadecanoyl, n-C18:0) + 0.010648 Phosphatidylglycerol (14-methyl-hexadecanoyl, anteiso-C17) + 0.010648 Phosphatidylglycerol (15-methyl-hexadecanoyl, iso-C17) + 0.15452 L-phenylalanine + 0.0030965 Protoheme + 0.18435 L-proline + Protein biosynthesis + 0.0030965 Putrescine + 0.0030965 Pyridoxal 5-phosphate + 0.0030965 Ubiquinone-8 + 0.0030965 Riboflavin + RNA transcription + 0.17946 L-serine + 0.0030965 Siroheme + 0.0030965 sulfate + 0.0030965 Spermidine + 0.0030965 5,6,7,8-Tetrahydrofolate + 0.0030965 Thiamine diphosphate + 0.21107 L-threonine + 0.047202 L-tryptophan + 0.12068 L-tyrosine + 0.025011 Undecaprenyl diphosphate + 0.090832 UTP + 0.35223 L-valine + 0.0030965 Zinc -> 0.025011 Peptidoglycan polymer (n-1 subunits) + 40 ADP + 0.0030965 apoprotein + Produced biomass + 0.0030965 Cobinamide + 0.0030965 5,6-Dimethylbenzimidazole + 40 H+ + 39.9969 phosphate + 0.4846 Diphosphate  (cytosol)

12. flavin reductase (NAD), EC 1.5.1.36, 1.5.1.41
   H+ + NADH + Riboflavin -> NAD+ + Reduced riboflavin  (cytosol)
   Genes: BC82_RS22425

13. frdo, EC 1.18.1.2
   Reduced ferredoxin + NADP+ -> Oxidized ferredoxin + H+ + NADPH  (cytosol)
   Genes: WP_001287049.1 or BC82_RS03435 or WP_000796310.1

14. hydrogen:ferredoxin oxidoreductase, EC 1.12.7.2
   Reduced ferredoxin -> Oxidized ferredoxin + Hydrogen  (cytosol)

15. hydrogenase (ubiquinone-8: 2 protons), periplasmatic
   Hydrogen [cytosol] + 2 H+ [cytosol] + Ubiquinone-8 [cytosol] -> 2 H+ [periplasm] + Ubiquinol-8 [cytosol]

16. Hydrogenase (menaquinone8: 2 protons), periplasmatic
   Hydrogen [cytosol] + 2 H+ [cytosol] + Menaquinone 8 [cytosol] -> 2 H+ [periplasm] + Menaquinol 8 [cytosol]

17. Cytochrome oxidase, proton pump (Menaquinol), periplasmatic
   4 H+ [cytosol] + Menaquinol 8 [cytosol] + 0.5 O2 [cytosol] -> H2O [cytosol] + 4 H+ [periplasm] + Menaquinone 8 [cytosol]

18. NADH dehydrogenase (menaquinone-8 & 0 protons), EC 1.6.5.3
   H+ + Menaquinone 8 + NADH -> Menaquinol 8 + NAD+  (cytosol)
   Genes: WP_001502928.1 or BC82_RS18705

19. cytochrome oxidase bd (menaquinol-8: 2 protons), periplasmatic
   2 H+ [cytosol] + Menaquinol 8 [cytosol] + 0.5 O2 [cytosol] -> H2O [cytosol] + 2 H+ [periplasm] + Menaquinone 8 [cytosol]

20. Dimethyl sulfoxide reductase (Menaquinol 8), EC 1.8.5.3
   Dimethyl sulfoxide + Menaquinol 8 -> Dimethyl sulfide + H2O + Menaquinone 8  (cytosol)
   Genes: (BC82_RS20465 or BC82_RS10460) and (BC82_RS0127200 or BC82_RS20475) and (BC82_RS10455 or BC82_RS20470)

21. Dimethyl sulfoxide reductase (Menaquinol), periplasmatic
   Dimethyl sulfoxide [periplasm] + Menaquinol 8 [cytosol] -> Dimethyl sulfide [periplasm] + H2O [periplasm] + Menaquinone 8 [cytosol]

22. Ammonia-forming cytochrome c nitrite reductase, periplasmic (Menaquinol), periplasmatic
   2 H+ [periplasm] + 3 Menaquinol 8 [cytosol] + Nitrite [periplasm] -> 2 H2O [periplasm] + 3 Menaquinone 8 [cytosol] + Ammonium [periplasm]

23. Nitrate reductase (Menaquinol-8), periplasmatic
   2 H+ [cytosol] + Menaquinol 8 [cytosol] + Nitrate [cytosol] -> H2O [cytosol] + 2 H+ [periplasm] + Menaquinone 8 [cytosol] + Nitrite [cytosol]

24. Cytochrome c nitrite reductase, EC 1.7.2.2
   6 Ferricytochrome c + 2 H2O + Ammonium <-> 6 Ferrocytochrome C + 8 H+ + Nitrite  (cytosol)
   Genes: BC82_RS02620

25. Respiratory nitrate reductase, periplasmic (Menaquinol), periplasmatic
   Menaquinol 8 [cytosol] + Nitrate [periplasm] -> H2O [periplasm] + Menaquinone 8 [cytosol] + Nitrite [periplasm]

26. Ammonia-forming cytochrome c nitrite reductase, periplasmic (Ubiquinol), periplasmatic
   2 H+ [periplasm] + Nitrite [periplasm] + 3 Ubiquinol-8 [cytosol] -> 2 H2O [periplasm] + Ammonium [periplasm] + 3 Ubiquinone-8 [cytosol]

27. Trimethylamine N-oxide reductase (menaquinol 8), EC 1.6.6.9
   H+ + Menaquinol 8 + Trimethylamine N-oxide -> H2O + Menaquinone 8 + trimethylamine  (cytosol)
   Genes: (BC82_RS0127200 or BC82_RS20475) and (BC82_RS20470 or BC82_RS10455) and (BC82_RS20465 or BC82_RS10460)

28. Trimethylamine N-oxide reductase menaquinol 8 (extracellular) irreversible, periplasmatic
   H+ [periplasm] + Menaquinol 8 [cytosol] + Trimethylamine N-oxide [periplasm] -> H2O [periplasm] + Menaquinone 8 [cytosol] + trimethylamine [periplasm]

29. Trimethylamine N-oxide reductase demethylmenaquinol 8 (extracellular), periplasmatic
   2-Demethylmenaquinol 8 [cytosol] + H+ [periplasm] + Trimethylamine N-oxide [periplasm] <-> 2-Demethylmenaquinone 8 [cytosol] + H2O [periplasm] + trimethylamine [periplasm]

30. Hydrogenase (Demethylmenaquinone-8: 2 protons), EC 1.12.99.6
   2-Demethylmenaquinone 8 + Hydrogen -> 2-Demethylmenaquinol 8  (cytosol)
   Genes: (BC82_RS19820 or BC82_RS08085) and (BC82_RS19815 or BC82_RS08100)

31. Dimethyl sulfoxide reductase (Demethylmenaquinol 8), EC 1.8.5.3
   2-Demethylmenaquinol 8 + Dimethyl sulfoxide -> 2-Demethylmenaquinone 8 + Dimethyl sulfide + H2O  (cytosol)
   Genes: (BC82_RS10455 or BC82_RS20470) and (BC82_RS0127200 or BC82_RS20475) and (BC82_RS20465 or BC82_RS10460)

32. NADH dehydrogenase (demethylmenaquinone-8 & 0 protons), EC 1.6.5.3
   2-Demethylmenaquinone 8 + H+ + NADH -> 2-Demethylmenaquinol 8 + NAD+  (cytosol)
   Genes: WP_001502928.1 or BC82_RS18705

33. Dimethyl sulfoxide reductase (2-demethylmenaquinone), periplasmatic
   2-Demethylmenaquinol 8 [cytosol] + Dimethyl sulfoxide [periplasm] -> 2-Demethylmenaquinone 8 [cytosol] + Dimethyl sulfide [periplasm] + H2O [periplasm]

34. Trimethylamine N-oxide reductase (demethylmenaquinol 8), EC 1.6.6.9
   2-Demethylmenaquinol 8 + H+ + Trimethylamine N-oxide -> 2-Demethylmenaquinone 8 + H2O + trimethylamine  (cytosol)
   Genes: (BC82_RS10460 or BC82_RS20465) and (BC82_RS0127200 or BC82_RS20475) and (BC82_RS20470 or BC82_RS10455)

35. NADH dehydrogenase (ubiquinone-8 ), EC 1.6.5.3
   H+ + NADH + Ubiquinone-8 -> NAD+ + Ubiquinol-8  (cytosol)
   Genes: WP_001502928.1 or BC82_RS18705

36. NADH dehydrogenase (ubiquinone-8 & 3.5 protons), periplasmatic
   4.5 H+ [cytosol] + NADH [cytosol] + Ubiquinone-8 [cytosol] -> 3.5 H+ [periplasm] + NAD+ [cytosol] + Ubiquinol-8 [cytosol]

37. Nitrate reductase (Ubiquinol-8), periplasmatic
   2 H+ [cytosol] + Nitrate [cytosol] + Ubiquinol-8 [cytosol] -> H2O [cytosol] + 2 H+ [periplasm] + Nitrite [cytosol] + Ubiquinone-8 [cytosol]

38. Respiratory nitrate reductase, periplasmic (Ubiquinol), periplasmatic
   Nitrate [periplasm] + Ubiquinol-8 [cytosol] -> H2O [periplasm] + Nitrite [periplasm] + Ubiquinone-8 [cytosol]

39. sn-glycerol 3-phosphate:quinone oxidoreductase
   Glycerol 3-phosphate + Chinone <-> Dihydroxyacetone phosphate + Hydroquinone  (cytosol)
   Genes: WP_000448121.1